SRR9220657.asm1 (Gibbons-Lab/2021_microbiome_course_data): Pyrimidine catabolism
Organism: an organism or community that the file does not name
4 reactions and 3 genes.
The model file names no subsystems; reactions are grouped by the subsystem or pathway that their identifiers have in BiGG, VMH, KEGG or MetaCyc, so a group may be only a fragment of its pathway.

- 5,6-dihydrouracil + H2O => N-Carbamoyl-beta-alanine + H+ in the cytosol. Dihydropyrimidinase (5,6-dihydrouracil) (EC 3.5.2.2), encoded by k141_88_112.
- 5,6-Dihydrothymine + H2O => 3-Ureidoisobutyrate + H+ in the cytosol. Dihydropyrimidinase (dihydrothymine) (EC 3.5.2.2), encoded by k141_88_112.
- 5,6-dihydrouracil + NADP+ <=> H+ + NADPH + Uracil in the cytosol. Dihydrouracil dehydrogenase (NADP) (EC 1.3.1.2), encoded by k141_106_104 or (k141_100_196 and k141_106_104).
- 5,6-Dihydrothymine + NADP+ <=> H+ + NADPH + Thymine in the cytosol. Dihydrothymin dehydrogenase (NADP) (EC 1.3.1.2), encoded by k141_106_104 or (k141_100_196 and k141_106_104).